Biotin metabolism in Pseudomonas oryzihabitans
Subsystem of KBase model GCF_001518815.1, a genome-scale metabolic model of Pseudomonas oryzihabitans. It holds 3 reactions and 3 genes.
The model file names no subsystems; reactions are grouped by the subsystem or pathway that their identifiers have in BiGG, VMH, KEGG or MetaCyc, so a group may be only a fragment of its pathway.

1. 6-Carboxyhexanoyl-CoA:L-alanine C-carboxyhexanoyltransferase (decarboxylating), EC 2.3.1.47
   L-Alanine + H+ + Pimeloyl-CoA → CoA + CO2 + 8-Amino-7-oxononanoate  (cytosol)
   Genes: APT59_RS01310
   KEGG R03210

2. S-Adenosyl-L-methionine:8-amino-7-oxononanoate aminotransferase, EC 2.6.1.62
   S-Adenosyl-L-methionine + 8-Amino-7-oxononanoate ⇌ 7-8-Diaminononanoate + S-Adenosyl-4-methylthio-2-oxobutanoate  (cytosol)
   Genes: APT59_RS03450
   KEGG R03231

3. 7,8-Diaminononanoate:carbon-dioxide cyclo-ligase, EC 6.3.3.3
   ATP + CO2 + 7-8-Diaminononanoate → ADP + Phosphate + 3 H+ + Dethiobiotin  (cytosol)
   Genes: APT59_RS01295
   KEGG R03182

Genes: APT59_RS03450, APT59_RS01295, APT59_RS01310